Glycerophospholipid Metabolism in an organism or community that the file does not name (part 2 of 2)
Subsystem of target_model_Cluster06_t1pks (kaist-sbml/gem), a genome-scale metabolic model of an organism or community that the file does not name. It holds 194 reactions and 17 genes.

99. Triacylglycerol synthase (iso-C14:0)
   1,2-Diacyl-sn-glycerol (diisotetradecanoyl, iso-C14:0) + Isomyristoyl-ACP (iso-C14:0ACP) => Triacylglycerol (triisotetradecanoyl, iso-C14:0) + acyl carrier protein  (cytoplasm)

100. acylphosphatase (iso-C14:0)
   H2O + Isotetradecanoyl-phosphate (iso-C14:0) => 2 H+ + Phosphate + Isotetradecanoate (iso-C14:0)  (cytoplasm)
   Genes: SAP1_RS13885

101. acyl-(acyl carrier protein):phosphate acyltransferase (iso-C15:0)
   Isopentadecanoyl-ACP (iso-C15:0ACP) + H+ + Phosphate => acyl carrier protein + Isopentadecanoyl-phosphate (iso-C15:0)  (cytoplasm)

102. acyl-phosphate:glycerol-3-phosphate acyltransferase (iso-C15:0)
   Glycerol 3-phosphate + Isopentadecanoyl-phosphate (iso-C15:0) => H+ + 1-isopentadecanoyl-sn-glycerol 3-phosphate + Phosphate  (cytoplasm)

103. 1-pentadecanoyl-sn-glycerol 3-phosphate O-acyltransferase (iso-C15:0)
   Isopentadecanoyl-ACP (iso-C15:0ACP) + 1-isopentadecanoyl-sn-glycerol 3-phosphate => acyl carrier protein + 1,2-diisopentadecanoyl-sn-glycerol 3-phosphate  (cytoplasm)
   Genes: SAP1_RS37645 or SAP1_RS36620 or SAP1_RS34925 or SAP1_RS31390 or SAP1_RS33630

104. CDP-diacylglycerol synthetase (iso-C15:0)
   1,2-diisopentadecanoyl-sn-glycerol 3-phosphate + CTP + H+ => Diphosphate + CDP-1,2-diisopentadecanoylglycerol  (cytoplasm)
   Genes: SAP1_RS13700

105. cardiolipin synthase II (iso-C15:0)
   CDP-1,2-diisopentadecanoylglycerol + Phosphatidylglycerol (diisopentadecanoyl, iso-C15:0) => H+ + cardiolipin (isotetrapentadecanoyl, iso-C15:0) + CMP  (cytoplasm)
   Genes: SAP1_RS35940

106. Phosphatidylglycerol synthase (iso-C15:0)
   CDP-1,2-diisopentadecanoylglycerol + Glycerol 3-phosphate => H+ + CMP + Phosphatidylglycerophosphate (diisopentadecanoyl, iso-C15:0)  (cytoplasm)
   Genes: SAP1_RS13105

107. Phosphatidylinositol synthase (iso-C15:0)
   myo-Inositol + CDP-1,2-diisopentadecanoylglycerol => phosphatidylinositol (diisopentadecanoyl, iso-C15:0) + CMP + H+  (cytoplasm)
   Genes: SAP1_RS35175

108. Phosphatidylserine syntase (iso-C15:0)
   CDP-1,2-diisopentadecanoylglycerol + L-Serine => H+ + CMP + phosphatidylserine (diisopentadecanoyl, iso-C15:0)  (cytoplasm)
   Genes: SAP1_RS10135

109. Phosphatidylserine decarboxylase (iso-C15:0)
   phosphatidylserine (diisopentadecanoyl, iso-C15:0) + H+ => CO2 + phosphatidylethanolamine (diisopentadecanoyl, iso-C15:0)  (cytoplasm)
   Genes: SAP1_RS10130

110. Phosphatidate phosphatase (iso-C15:0)
   1,2-diisopentadecanoyl-sn-glycerol 3-phosphate + H2O => 1,2-Diacyl-sn-glycerol (diisopentadecanoyl, iso-C15:0) + Phosphate  (cytoplasm)

111. Triacylglycerol synthase (iso-C15:0)
   Isopentadecanoyl-ACP (iso-C15:0ACP) + 1,2-Diacyl-sn-glycerol (diisopentadecanoyl, iso-C15:0) => Triacylglycerol (triisopentadecanoyl, iso-C15:0) + acyl carrier protein  (cytoplasm)

112. acylphosphatase (iso-C15:0)
   H2O + Isopentadecanoyl-phosphate (iso-C15:0) => Isopentadecanoate (iso-C15:0) + Phosphate + 2 H+  (cytoplasm)
   Genes: SAP1_RS13885

113. acyl-(acyl carrier protein):phosphate acyltransferase (iso-C16:0)
   H+ + Isopalmitoyl-ACP (iso-C16:0ACP) + Phosphate => Isohexadecanoyl-phosphate (n-C16:0) + acyl carrier protein  (cytoplasm)

114. acyl-phosphate:glycerol-3-phosphate acyltransferase (iso-C16:0)
   Glycerol 3-phosphate + Isohexadecanoyl-phosphate (n-C16:0) => H+ + 1-isohexadecanoyl-sn-glycerol 3-phosphate + Phosphate  (cytoplasm)

115. 1-hexadecanoyl-sn-glycerol 3-phosphate O-acyltransferase (iso-C16:0)
   Isopalmitoyl-ACP (iso-C16:0ACP) + 1-isohexadecanoyl-sn-glycerol 3-phosphate => acyl carrier protein + 1,2-diisohexadecanoyl-sn-glycerol 3-phosphate  (cytoplasm)
   Genes: SAP1_RS37645 or SAP1_RS36620 or SAP1_RS34925 or SAP1_RS31390 or SAP1_RS33630

116. CDP-diacylglycerol synthetase (iso-C16:0)
   H+ + 1,2-diisohexadecanoyl-sn-glycerol 3-phosphate + CTP => Diphosphate + CDP-1,2-diisohexadecanoylglycerol  (cytoplasm)
   Genes: SAP1_RS13700

117. cardiolipin synthase II (iso-C16:0)
   CDP-1,2-diisohexadecanoylglycerol + Phosphatidylglycerol (diisohexadecanoyl, iso-C16:0) => CMP + cardiolipin (isotetrahexadecanoyl, iso-C16:0) + H+  (cytoplasm)
   Genes: SAP1_RS35940

118. Phosphatidylglycerol synthase (iso-C16:0)
   CDP-1,2-diisohexadecanoylglycerol + Glycerol 3-phosphate => Phosphatidylglycerophosphate (diisohexadecanoyl, iso-C16:0) + CMP + H+  (cytoplasm)
   Genes: SAP1_RS13105

119. Phosphatidylinositol synthase (iso-C16:0)
   CDP-1,2-diisohexadecanoylglycerol + myo-Inositol => H+ + CMP + phosphatidylinositol (diisohexadecanoyl, iso-C16:0)  (cytoplasm)
   Genes: SAP1_RS35175

120. Phosphatidylserine syntase (iso-C16:0)
   L-Serine + CDP-1,2-diisohexadecanoylglycerol => phosphatidylserine (diisohexadecanoyl, iso-C16:0) + H+ + CMP  (cytoplasm)
   Genes: SAP1_RS10135

121. Phosphatidylserine decarboxylase (iso-C16:0)
   phosphatidylserine (diisohexadecanoyl, iso-C16:0) + H+ => CO2 + phosphatidylethanolamine (diisohexadecanoyl, iso-C16:0)  (cytoplasm)
   Genes: SAP1_RS10130

122. Phosphatidate phosphatase (iso-C16:0)
   1,2-diisohexadecanoyl-sn-glycerol 3-phosphate + H2O => 1,2-Diacyl-sn-glycerol (diisohexadecanoyl, iso-C16:0) + Phosphate  (cytoplasm)

123. Triacylglycerol synthase (iso-C16:0)
   1,2-Diacyl-sn-glycerol (diisohexadecanoyl, iso-C16:0) + Isopalmitoyl-ACP (iso-C16:0ACP) => Triacylglycerol (triisohexadecanoyl, iso-C16:0) + acyl carrier protein  (cytoplasm)

124. acylphosphatase (iso-C16:0)
   Isohexadecanoyl-phosphate (n-C16:0) + H2O => 2 H+ + Isohexadecanoate (n-C16:0) + Phosphate  (cytoplasm)
   Genes: SAP1_RS13885

125. acyl-(acyl carrier protein):phosphate acyltransferase (iso-C17:0)
   H+ + Isoheptadecanoyl-ACP (iso-C17:0ACP) + Phosphate => Isoheptadecanoyl-phosphate (iso-C17:0) + acyl carrier protein  (cytoplasm)

126. acyl-phosphate:glycerol-3-phosphate acyltransferase (iso-C17:0)
   Isoheptadecanoyl-phosphate (iso-C17:0) + Glycerol 3-phosphate => 1-isoheptadecanoyl-sn-glycerol 3-phosphate + H+ + Phosphate  (cytoplasm)

127. 1-heptadecanoyl-sn-glycerol 3-phosphate O-acyltransferase (iso-C17:0)
   Isoheptadecanoyl-ACP (iso-C17:0ACP) + 1-isoheptadecanoyl-sn-glycerol 3-phosphate => acyl carrier protein + 1,2-diisoheptadecanoyl-sn-glycerol 3-phosphate  (cytoplasm)
   Genes: SAP1_RS37645 or SAP1_RS36620 or SAP1_RS34925 or SAP1_RS31390 or SAP1_RS33630

128. CDP-diacylglycerol synthetase (iso-C17:0)
   CTP + H+ + 1,2-diisoheptadecanoyl-sn-glycerol 3-phosphate => CDP-1,2-diisoheptadecanoylglycerol + Diphosphate  (cytoplasm)
   Genes: SAP1_RS13700

129. cardiolipin synthase II (iso-C17:0)
   CDP-1,2-diisoheptadecanoylglycerol + Phosphatidylglycerol (diisoheptadecanoyl, iso-C17:0) => H+ + CMP + cardiolipin (isotetraheptadecanoyl, iso-C17:0)  (cytoplasm)
   Genes: SAP1_RS35940

130. Phosphatidylglycerol synthase (iso-C17:0)
   CDP-1,2-diisoheptadecanoylglycerol + Glycerol 3-phosphate => Phosphatidylglycerophosphate (diisoheptadecanoyl, iso-C17:0) + H+ + CMP  (cytoplasm)
   Genes: SAP1_RS13105

131. Phosphatidylinositol synthase (iso-C17:0)
   CDP-1,2-diisoheptadecanoylglycerol + myo-Inositol => H+ + CMP + phosphatidylinositol (diisoheptadecanoyl, iso-C17:0)  (cytoplasm)
   Genes: SAP1_RS35175

132. Phosphatidylserine syntase (iso-C17:0)
   L-Serine + CDP-1,2-diisoheptadecanoylglycerol => H+ + phosphatidylserine (diisoheptadecanoyl, iso-C17:0) + CMP  (cytoplasm)
   Genes: SAP1_RS10135

133. Phosphatidylserine decarboxylase (iso-C17:0)
   H+ + phosphatidylserine (diisoheptadecanoyl, iso-C17:0) => CO2 + phosphatidylethanolamine (diisoheptadecanoyl, iso-C17:0)  (cytoplasm)
   Genes: SAP1_RS10130

134. Phosphatidate phosphatase (iso-C17:0)
   H2O + 1,2-diisoheptadecanoyl-sn-glycerol 3-phosphate => Phosphate + 1,2-Diacyl-sn-glycerol (diisoheptadecanoyl, iso-C17:0)  (cytoplasm)

135. Triacylglycerol synthase (iso-C17:0)
   1,2-Diacyl-sn-glycerol (diisoheptadecanoyl, iso-C17:0) + Isoheptadecanoyl-ACP (iso-C17:0ACP) => Triacylglycerol (triisoheptadecanoyl, iso-C17:0) + acyl carrier protein  (cytoplasm)

136. acylphosphatase (iso-C17:0)
   H2O + Isoheptadecanoyl-phosphate (iso-C17:0) => 2 H+ + Isoheptadecanoate (iso-C17:0) + Phosphate  (cytoplasm)
   Genes: SAP1_RS13885

137. 1-tetradecanoyl-sn-glycerol 3-phosphate O-acyltransferase (n-C12:0), EC 2.3.1.51
   1-dodecanoyl-sn-glycerol 3-phosphate + Dodecanoyl-ACP (n-C12:0ACP) => 1,2-didodecanoyl-sn-glycerol 3-phosphate + acyl carrier protein  (cytoplasm)
   Genes: SAP1_RS37645 or SAP1_RS36620 or SAP1_RS34925 or SAP1_RS31390 or SAP1_RS33630

138. CDP-diacylglycerol synthetase (n-C12:0), EC 2.7.7.41
   H+ + 1,2-didodecanoyl-sn-glycerol 3-phosphate + CTP => CDP-1,2-didodecanoylglycerol + Diphosphate  (cytoplasm)
   Genes: SAP1_RS13700

139. cardiolipin synthase II (n-C12:0)
   CDP-1,2-didodecanoylglycerol + Phosphatidylglycerol (didodecanoyl, n-C12:0) => H+ + cardiolipin (tetradodecanoyl, n-C12:0) + CMP  (cytoplasm)
   Genes: SAP1_RS35940

140. Phosphatidylglycerol synthase (n-C12:0), EC 2.7.8.5
   CDP-1,2-didodecanoylglycerol + Glycerol 3-phosphate => H+ + Phosphatidylglycerophosphate (didodecanoyl, n-C12:0) + CMP  (cytoplasm)
   Genes: SAP1_RS13105

141. Phosphatidylinositol synthase (n-C12:0)
   CDP-1,2-didodecanoylglycerol + myo-Inositol => H+ + phosphatidylinositol (didodecanoyl, n-C12:0) + CMP  (cytoplasm)
   Genes: SAP1_RS35175

142. Phosphatidylserine syntase (n-C12:0), EC 2.7.8.8
   CDP-1,2-didodecanoylglycerol + L-Serine => H+ + phosphatidylserine (didodecanoyl, n-C12:0) + CMP  (cytoplasm)
   Genes: SAP1_RS10135

143. Phosphatidylserine decarboxylase (n-C12:0), EC 4.1.1.65
   H+ + phosphatidylserine (didodecanoyl, n-C12:0) => phosphatidylethanolamine (didodecanoyl, n-C12:0) + CO2  (cytoplasm)
   Genes: SAP1_RS10130

144. 1-tetradec-7-enoyl-sn-glycerol 3-phosphate O-acyltransferase (n-C14:1), EC 2.3.1.51
   1-tetradec-7-enoyl-sn-glycerol 3-phosphate + cis-tetradec-7-enoyl-[acyl-carrier protein] (n-C14:1) => 1,2-ditetradec-7-enoyl-sn-glycerol 3-phosphate + acyl carrier protein  (cytoplasm)
   Genes: SAP1_RS37645 or SAP1_RS36620 or SAP1_RS34925 or SAP1_RS31390 or SAP1_RS33630

145. CDP-diacylglycerol synthetase (n-C14:1), EC 2.7.7.41
   CTP + 1,2-ditetradec-7-enoyl-sn-glycerol 3-phosphate + H+ => Diphosphate + CDP-1,2-ditetradec-7-enoylglycerol  (cytoplasm)
   Genes: SAP1_RS13700

146. cardiolipin synthase II (n-C14:1)
   CDP-1,2-ditetradec-7-enoylglycerol + Phosphatidylglycerol (ditetradec-7-enoyl, n-C14:1) => H+ + cardiolipin (tetratetradec-7-enoyl, n-C14:1) + CMP  (cytoplasm)
   Genes: SAP1_RS35940

147. Phosphatidylglycerol synthase (n-C14:1)
   CDP-1,2-ditetradec-7-enoylglycerol + Glycerol 3-phosphate => H+ + Phosphatidylglycerophosphate (ditetradec-7-enoyl, n-C14:1) + CMP  (cytoplasm)
   Genes: SAP1_RS13105

148. Phosphatidylinositol synthase (n-C14:1)
   CDP-1,2-ditetradec-7-enoylglycerol + myo-Inositol => phosphatidylinositol (ditetradec-7-enoyl, n-C14:1) + H+ + CMP  (cytoplasm)
   Genes: SAP1_RS35175

149. Phosphatidylserine syntase (n-C14:1)
   CDP-1,2-ditetradec-7-enoylglycerol + L-Serine => phosphatidylserine (ditetradec-7-enoyl, n-C14:1) + CMP + H+  (cytoplasm)
   Genes: SAP1_RS10135

150. Phosphatidylserine decarboxylase (n-C14:1)
   H+ + phosphatidylserine (ditetradec-7-enoyl, n-C14:1) => CO2 + phosphatidylethanolamine (ditetradec-7-enoyl, n-C14:1)  (cytoplasm)
   Genes: SAP1_RS10130

151. 1-heptadecanoyl-sn-glycerol 3-phosphate O-acyltransferase (n-C17:0)
   Heptadecanoyl-ACP (n-C17:0ACP) + 1-heptadecanoyl-sn-glycerol 3-phosphate => 1,2-diheptadecanoyl-sn-glycerol 3-phosphate + acyl carrier protein  (cytoplasm)
   Genes: SAP1_RS37645 or SAP1_RS36620 or SAP1_RS34925 or SAP1_RS31390 or SAP1_RS33630

152. CDP-diacylglycerol synthetase (n-C17:0)
   H+ + 1,2-diheptadecanoyl-sn-glycerol 3-phosphate + CTP => Diphosphate + CDP-1,2-diheptadecanoylglycerol  (cytoplasm)
   Genes: SAP1_RS13700

153. cardiolipin synthase II (n-C17:0)
   CDP-1,2-diheptadecanoylglycerol + Phosphatidylglycerol (diheptadecanoyl, n-C17:0) => H+ + cardiolipin (tetraheptadecanoyl, n-C17:0) + CMP  (cytoplasm)
   Genes: SAP1_RS35940

154. Phosphatidylglycerol synthase (n-C17:0)
   Glycerol 3-phosphate + CDP-1,2-diheptadecanoylglycerol => H+ + Phosphatidylglycerophosphate (diheptadecanoyl, n-C17:0) + CMP  (cytoplasm)
   Genes: SAP1_RS13105

155. Phosphatidylinositol synthase (n-C17:0)
   myo-Inositol + CDP-1,2-diheptadecanoylglycerol => phosphatidylinositol (diheptadecanoyl, n-C17:0) + CMP + H+  (cytoplasm)
   Genes: SAP1_RS35175

156. Phosphatidylserine syntase (n-C17:0)
   L-Serine + CDP-1,2-diheptadecanoylglycerol => phosphatidylserine (diheptadecanoyl, n-C17:0) + CMP + H+  (cytoplasm)
   Genes: SAP1_RS10135

157. Phosphatidylserine decarboxylase (n-C17:0)
   H+ + phosphatidylserine (diheptadecanoyl, n-C17:0) => CO2 + phosphatidylethanolamine (diheptadecanoyl, n-C17:0)  (cytoplasm)
   Genes: SAP1_RS10130

158. 1-octadecanoyl-sn-glycerol 3-phosphate O-acyltransferase (n-C18:0), EC 2.3.1.51
   Octadecanoyl-ACP (n-C18:0ACP) + 1-octadecanoyl-sn-glycerol 3-phosphate => acyl carrier protein + 1,2-dioctadecanoyl-sn-glycerol 3-phosphate  (cytoplasm)
   Genes: SAP1_RS37645 or SAP1_RS36620 or SAP1_RS34925 or SAP1_RS31390 or SAP1_RS33630

159. CDP-diacylglycerol synthetase (n-C18:0), EC 2.7.7.41
   1,2-dioctadecanoyl-sn-glycerol 3-phosphate + CTP + H+ => CDP-1,2-dioctadecanoylglycerol + Diphosphate  (cytoplasm)
   Genes: SAP1_RS13700

160. cardiolipin synthase II (n-C18:0)
   CDP-1,2-dioctadecanoylglycerol + Phosphatidylglycerol (dioctadecanoyl, n-C18:0) => cardiolipin (tetraoctadecanoyl, n-C18:0) + H+ + CMP  (cytoplasm)
   Genes: SAP1_RS35940

161. Phosphatidylglycerol synthase (n-C18:0), EC 2.7.8.5
   CDP-1,2-dioctadecanoylglycerol + Glycerol 3-phosphate => H+ + Phosphatidylglycerophosphate (dioctadecanoyl, n-C18:0) + CMP  (cytoplasm)
   Genes: SAP1_RS13105

162. Phosphatidylinositol synthase (n-C18:0)
   CDP-1,2-dioctadecanoylglycerol + myo-Inositol => H+ + phosphatidylinositol (dioctadecanoyl, n-C18:0) + CMP  (cytoplasm)
   Genes: SAP1_RS35175

163. Phosphatidylserine syntase (n-C18:0), EC 2.7.8.8
   CDP-1,2-dioctadecanoylglycerol + L-Serine => H+ + CMP + phosphatidylserine (dioctadecanoyl, n-C18:0)  (cytoplasm)
   Genes: SAP1_RS10135

164. Phosphatidylserine decarboxylase (n-C18:0), EC 4.1.1.65
   phosphatidylserine (dioctadecanoyl, n-C18:0) + H+ => CO2 + phosphatidylethanolamine (dioctadecanoyl, n-C18:0)  (cytoplasm)
   Genes: SAP1_RS10130

165. 1-octadec-7-enoyl-sn-glycerol 3-phosphate O-acyltransferase (n-C18:1), EC 2.3.1.51
   1-octadec-11-enoyl-sn-glycerol 3-phosphate + cis-octadec-11-enoyl-[acyl-carrier protein] (n-C18:1) => acyl carrier protein + 1,2-dioctadec-11-enoyl-sn-glycerol 3-phosphate  (cytoplasm)
   Genes: SAP1_RS37645 or SAP1_RS36620 or SAP1_RS34925 or SAP1_RS31390 or SAP1_RS33630

166. CDP-diacylglycerol synthetase (n-C18:1), EC 2.7.7.41
   H+ + CTP + 1,2-dioctadec-11-enoyl-sn-glycerol 3-phosphate => CDP-1,2-dioctadec-11-enoylglycerol + Diphosphate  (cytoplasm)
   Genes: SAP1_RS13700

167. cardiolipin synthase II (n-C18:1)
   Phosphatidylglycerol (dioctadec-11-enoyl, n-C18:1) + CDP-1,2-dioctadec-11-enoylglycerol => H+ + cardiolipin (tetraoctadec-11-enoyl, n-C18:1) + CMP  (cytoplasm)
   Genes: SAP1_RS35940

168. Phosphatidylglycerol synthase (n-C18:1), EC 2.7.8.5
   CDP-1,2-dioctadec-11-enoylglycerol + Glycerol 3-phosphate => Phosphatidylglycerophosphate (dioctadec-11-enoyl, n-C18:1) + H+ + CMP  (cytoplasm)
   Genes: SAP1_RS13105

169. Phosphatidylinositol synthase (n-C18:1)
   CDP-1,2-dioctadec-11-enoylglycerol + myo-Inositol => H+ + CMP + phosphatidylinositol (dioctadec-11-enoyl, n-C18:1)  (cytoplasm)
   Genes: SAP1_RS35175

170. Phosphatidylserine syntase (n-C18:1), EC 2.7.8.8
   CDP-1,2-dioctadec-11-enoylglycerol + L-Serine => H+ + CMP + phosphatidylserine (dioctadec-11-enoyl, n-C18:1)  (cytoplasm)
   Genes: SAP1_RS10135

171. Phosphatidylserine decarboxylase (n-C18:1), EC 4.1.1.65
   H+ + phosphatidylserine (dioctadec-11-enoyl, n-C18:1) => phosphatidylethanolamine (dioctadec-11-enoyl, n-C18:1) + CO2  (cytoplasm)
   Genes: SAP1_RS10130

172. 1-octadecanoyl-sn-glycerol 3-phosphate O-acyltransferase (iso-C18:0)
   1-isooctadecanoyl-sn-glycerol 3-phosphate + Isooctadecanoyl-ACP (iso-C18:0ACP) => 1,2-diisooctadecanoyl-sn-glycerol 3-phosphate + acyl carrier protein  (cytoplasm)
   Genes: SAP1_RS37645 or SAP1_RS36620 or SAP1_RS34925 or SAP1_RS31390 or SAP1_RS33630

173. CDP-diacylglycerol synthetase (iso-C18:0)
   CTP + H+ + 1,2-diisooctadecanoyl-sn-glycerol 3-phosphate => Diphosphate + CDP-1,2-diisooctadecanoylglycerol  (cytoplasm)
   Genes: SAP1_RS13700

174. cardiolipin synthase II (iso-C18:0)
   CDP-1,2-diisooctadecanoylglycerol + Phosphatidylglycerol (diisooctadecanoyl, iso-C18:0) => H+ + CMP + cardiolipin (isotetraoctadecanoyl, iso-C18:0)  (cytoplasm)
   Genes: SAP1_RS35940

175. Phosphatidylglycerol synthase (iso-C18:0)
   Glycerol 3-phosphate + CDP-1,2-diisooctadecanoylglycerol => Phosphatidylglycerophosphate (diisooctadecanoyl, iso-C18:0) + H+ + CMP  (cytoplasm)
   Genes: SAP1_RS13105

176. Phosphatidylinositol synthase (iso-C18:0)
   myo-Inositol + CDP-1,2-diisooctadecanoylglycerol => phosphatidylinositol (diisooctadecanoyl, iso-C18:0) + CMP + H+  (cytoplasm)
   Genes: SAP1_RS35175

177. Phosphatidylserine syntase (iso-C18:0)
   L-Serine + CDP-1,2-diisooctadecanoylglycerol => phosphatidylserine (diisooctadecanoyl, iso-C18:0) + CMP + H+  (cytoplasm)
   Genes: SAP1_RS10135

178. Phosphatidylserine decarboxylase (iso-C18:0)
   phosphatidylserine (diisooctadecanoyl, iso-C18:0) + H+ => CO2 + phosphatidylethanolamine (diisooctadecanoyl, iso-C18:0)  (cytoplasm)
   Genes: SAP1_RS10130

179. acylphosphatase (C12:0)
   H2O + Dodecanoly-phosphate (n-C12:0) => Dodecanoate (n-C12:0) + 2 H+ + Phosphate  (cytoplasm)
   Genes: SAP1_RS13885

180. acylphosphatase (C14:1)
   H2O + Tetradecanoyl-phosphate (n-C14:1) => tetradecenoate (n-C14:1) + 2 H+ + Phosphate  (cytoplasm)
   Genes: SAP1_RS13885

181. acylphosphatase (C17:0)
   H2O + heptadecanoyl-phosphate (n-C17:0) => 2 H+ + Phosphate + heptadecanoate (n-C17:0)  (cytoplasm)
   Genes: SAP1_RS13885

182. acylphosphatase (C18:0)
   H2O + Octadecanoyl-phosphate (n-C18:0) => octadecanoate (n-C18:0) + Phosphate + 2 H+  (cytoplasm)
   Genes: SAP1_RS13885

183. acylphosphatase (C18:1)
   H2O + Octadecanoyl-phosphate (n-C18:1) => octadecenoate (n-C18:1) + Phosphate + 2 H+  (cytoplasm)
   Genes: SAP1_RS13885

184. acylphosphatase (iso-C18:0)
   Isooctadecanoyl-phosphate (n-C18:0) + H2O => 2 H+ + Phosphate + Isooctadecanoate (n-C18:0)  (cytoplasm)
   Genes: SAP1_RS13885

185. Glycerophosphodiester phosphodiesterase (Glycerophosphocholine), EC 3.1.4.2, 3.1.4.46
   sn-Glycero-3-phosphocholine + H2O => Choline + H+ + Glycerol 3-phosphate  (cytoplasm)
   Genes: SAP1_RS07955 or SAP1_RS21920

186. Glycerophosphodiester phosphodiesterase (Glycerophosphocholine)
   sn-Glycero-3-phosphocholine + H2O => Glycerol 3-phosphate + Choline + H+  (extracellular)
   Genes: SAP1_RS34930 or SAP1_RS32355

187. Glycerophosphodiester phosphodiesterase (Glycerophosphoethanolamine), EC 3.1.4.2, 3.1.4.46
   sn-Glycero-3-phosphoethanolamine + H2O => H+ + Ethanolamine + Glycerol 3-phosphate  (cytoplasm)
   Genes: SAP1_RS07955 or SAP1_RS21920

188. Glycerophosphodiester phosphodiesterase (Glycerophosphoethanolamine)
   sn-Glycero-3-phosphoethanolamine + H2O => Glycerol 3-phosphate + H+ + Ethanolamine  (extracellular)
   Genes: SAP1_RS34930 or SAP1_RS32355

189. Glycerophosphodiester phosphodiesterase (Glycerophosphoserine), EC 3.1.4.46
   H2O + Glycerophosphoserine => L-Serine + H+ + Glycerol 3-phosphate  (cytoplasm)
   Genes: SAP1_RS07955 or SAP1_RS21920

190. Glycerophosphodiester phosphodiesterase (Glycerophosphoserine)
   H2O + Glycerophosphoserine => Glycerol 3-phosphate + L-Serine + H+  (extracellular)
   Genes: SAP1_RS34930 or SAP1_RS32355

191. Glycerophosphodiester phosphodiesterase (Glycerophosphoglycerol), EC 3.1.4.46
   H2O + Glycerophosphoglycerol => Glycerol 3-phosphate + Glycerol + H+  (cytoplasm)
   Genes: SAP1_RS07955 or SAP1_RS21920

192. Glycerophosphodiester phosphodiesterase (Glycerophosphoglycerol)
   Glycerophosphoglycerol + H2O => Glycerol 3-phosphate + Glycerol + H+  (extracellular)
   Genes: SAP1_RS34930 or SAP1_RS32355

193. Glycerophosphodiester phosphodiesterase (Glycerophosphoinositol), EC 3.1.4.44
   H2O + sn-Glycero-3-phospho-1-inositol => myo-Inositol + Glycerol 3-phosphate + H+  (cytoplasm)
   Genes: SAP1_RS07955 or SAP1_RS21920

194. Glycerophosphodiester phosphodiesterase (Glycerophosphoinositol)
   H2O + sn-Glycero-3-phospho-1-inositol => Glycerol 3-phosphate + myo-Inositol + H+  (extracellular)
   Genes: SAP1_RS34930 or SAP1_RS32355